Fatty acid synthesis in Acinetobacter lwoffii WJ10621
Subsystem of AGORA2 Acinetobacter lwoffii WJ10621, a genome-scale metabolic model of Acinetobacter lwoffii WJ10621, version 2.01. It holds 136 reactions and 24 genes.

1. 3-oxoacyl-[acyl-carrier-protein] synthase (n-C12:1), EC 2.3.1.41
   cis-dec-3-enoyl-[acyl-carrier protein] (n-C10:1) + H+ + Malonyl-[acyl-carrier protein] → 3-oxo-cis-dodec-5-enoyl-[acyl-carrier protein] + acyl carrier protein + CO2  (cytosol)

2. acyl-[acyl-carrier-protein] synthetase  (n-C12:0), EC 6.2.1.20
   acyl carrier protein + ATP + laurate → AMP + Dodecanoyl-ACP (n-C12:0ACP) + Diphosphate  (cytosol)
   MetaNetX MNXR54932

3. 3-oxoacyl-[acyl-carrier-protein] synthase (n-C14:0), EC 2.3.1.41
   Dodecanoyl-ACP (n-C12:0ACP) + H+ + Malonyl-[acyl-carrier protein] → 3-Oxotetradecanoyl-[acyl-carrier protein] + acyl carrier protein + CO2  (cytosol)
   Genes: (unknown gene and g.23426.CDS.947) or g.23426.CDS.1328
   MetaNetX MNXR81382

4. 3-oxoacyl-[acyl-carrier-protein] reductase (n-C14:0), EC 1.1.1.100
   3-Oxotetradecanoyl-[acyl-carrier protein] + H+ + NADPH ⇌ (R)-3-Hydroxytetradecanoyl-[acyl-carrier protein] + NADP+  (cytosol)
   Genes: g.23426.CDS.433 or g.23426.CDS.769 or g.23426.CDS.2493 or g.23426.CDS.1212 or g.23426.CDS.2845 or g.23426.CDS.2369
   MetaNetX MNXR68185

5. 3-hydroxyacyl-[acyl-carrier-protein] dehydratase (n-C14:0), EC 4.2.1.59
   (R)-3-Hydroxytetradecanoyl-[acyl-carrier protein] → H2O + trans-Tetradec-2-enoyl-[acyl-carrier protein]  (cytosol)
   MetaNetX MNXR68170

6. enoyl-[acyl-carrier-protein] reductase (NADH) (n-C14:0), EC 1.3.1.9
   H+ + NADH + trans-Tetradec-2-enoyl-[acyl-carrier protein] → Myristoyl-ACP (n-C14:0ACP) + NAD+  (cytosol)
   Genes: g.23426.CDS.2288
   MetaNetX MNXR68773

7. 3-oxoacyl-[acyl-carrier-protein] synthase (n-C16:0), EC 2.3.1.41
   H+ + Malonyl-[acyl-carrier protein] + Myristoyl-ACP (n-C14:0ACP) → 3-Oxohexadecanoyl-[acyl-carrier protein] + acyl carrier protein + CO2  (cytosol)
   Genes: (unknown gene and g.23426.CDS.947) or g.23426.CDS.1328
   MetaNetX MNXR81383

8. 3-oxoacyl-[acyl-carrier-protein] reductase (n-C16:0), EC 1.1.1.100
   3-Oxohexadecanoyl-[acyl-carrier protein] + H+ + NADPH ⇌ R-3-hydroxypalmitoyl-[acyl-carrier protein] + NADP+  (cytosol)
   Genes: g.23426.CDS.433 or g.23426.CDS.769 or g.23426.CDS.1212 or g.23426.CDS.2493 or g.23426.CDS.2845 or g.23426.CDS.2369
   MetaNetX MNXR68186

9. 3-oxoacyl-[acyl-carrier-protein] synthase (n-C16:1), EC 2.3.1.41
   H+ + Malonyl-[acyl-carrier protein] + cis-tetradec-7-enoyl-[acyl-carrier protein] (n-C14:1) → 3-oxo-cis-palm-9-eoyl-[acyl-carrier protein] + acyl carrier protein + CO2  (cytosol)

10. 3-oxoacyl-[acyl-carrier-protein] synthase (n-C18:1), EC 2.3.1.41
   H+ + cis-hexadec-9-enoyl-[acyl-carrier protein] (n-C16:1) + Malonyl-[acyl-carrier protein] → 3-oxo-cis-vacc-11-enoyl-[acyl-carrier protein] + acyl carrier protein + CO2  (cytosol)

11. 2-methylpropionyl-ACPmalonyl-[acyl-carrier-protein] C-acyltransferase (decarboxylating), EC 2.3.1.41
   2-methylpropionyl-ACP,isobutyryl-ACP + H+ + Malonyl-[acyl-carrier protein] → 4-methyl-3-oxo-pentanoyl-ACP + acyl carrier protein + CO2  (cytosol)
   Genes: g.23426.CDS.947 and unknown gene
   MetaNetX MNXR47568

12. 4-methyl-3-oxo-pentanoyl-ACPNADP+ oxidoreductase, EC 1.1.1.100
   4-methyl-3-oxo-pentanoyl-ACP + H+ + NADPH ⇌ 4-methyl-3-hydroxy-pentanoyl-ACP + NADP+  (cytosol)
   Genes: g.23426.CDS.433 or g.23426.CDS.2845 or g.23426.CDS.2493 or g.23426.CDS.1212 or g.23426.CDS.769 or g.23426.CDS.2369
   MetaNetX MNXR27684

13. 3-methylbutanoyl-ACPmalonyl-[acyl-carrier-protein] C-acyltransferase (decarboxylating), EC 2.3.1.41
   3-methylbutanoyl-ACP,isovaleryl-ACP + H+ + Malonyl-[acyl-carrier protein] → 5-methyl-3-oxo-hexanoyl-ACP + acyl carrier protein + CO2  (cytosol)
   Genes: g.23426.CDS.947 and unknown gene
   MetaNetX MNXR47561

14. 5-methyl-3-oxo-hexanoyl-ACPNADP+ oxidoreductase, EC 1.1.1.100
   5-methyl-3-oxo-hexanoyl-ACP + H+ + NADPH ⇌ 5-methyl-3-hydroxy-hexanoyl-ACP + NADP+  (cytosol)
   Genes: g.23426.CDS.769 or g.23426.CDS.2493 or g.23426.CDS.1212 or g.23426.CDS.2845 or g.23426.CDS.433 or g.23426.CDS.2369
   MetaNetX MNXR27659

15. 5-methyl-3-hydroxy-hexanoyl-ACP hydro-lyase, EC 4.2.1.59
   5-methyl-3-hydroxy-hexanoyl-ACP → 5-methyl-trans-hex-2-enoyl-ACP + H2O  (cytosol)
   MetaNetX MNXR27660

16. 5-methyl-trans-hex-2-enoyl-ACPNAD+ oxidoreductase (A-specific), EC 1.3.1.9
   5-methyl-trans-hex-2-enoyl-ACP + H+ + NADH → 5-methyl-hexanoyl-ACP + NAD+  (cytosol)
   Genes: g.23426.CDS.2288
   MetaNetX MNXR27713

17. 5-methyl-hexanoyl-ACPmalonyl-[acyl-carrier-protein] C-acyltransferase (decarboxylating), EC 2.3.1.41
   5-methyl-hexanoyl-ACP + H+ + Malonyl-[acyl-carrier protein] → 7-methyl-3-oxo-octanoyl-ACP + acyl carrier protein + CO2  (cytosol)
   Genes: g.23426.CDS.947 and unknown gene
   MetaNetX MNXR47562

18. 7-methyl-3-oxo-octanoyl-ACPNADP+ oxidoreductase, EC 1.1.1.100
   7-methyl-3-oxo-octanoyl-ACP + H+ + NADPH ⇌ 7-methyl-3-hydroxy-octanoyl-ACP + NADP+  (cytosol)
   Genes: g.23426.CDS.433 or g.23426.CDS.2493 or g.23426.CDS.2845 or g.23426.CDS.1212 or g.23426.CDS.769 or g.23426.CDS.2369
   MetaNetX MNXR27663

19. 7-methyl-3-hydroxy-octanoyl-ACP hydro-lyase, EC 4.2.1.59
   7-methyl-3-hydroxy-octanoyl-ACP → 7-methyl-trans-oct-2-enoyl-ACP + H2O  (cytosol)
   MetaNetX MNXR27664

20. 7-methyl-trans-oct-2-enoyl-ACPNAD+ oxidoreductase (A-specific), EC 1.3.1.9
   7-methyl-trans-oct-2-enoyl-ACP + H+ + NADH → 7-methyl-octanoyl-ACP + NAD+  (cytosol)
   Genes: g.23426.CDS.2288
   MetaNetX MNXR27714

21. 7-methyl-octanoyl-ACPmalonyl-[acyl-carrier-protein] C-acyltransferase (decarboxylating), EC 2.3.1.41
   7-methyl-octanoyl-ACP + H+ + Malonyl-[acyl-carrier protein] → 9-methyl-3-oxo-decanoyl-ACP + acyl carrier protein + CO2  (cytosol)
   Genes: g.23426.CDS.947 and unknown gene
   MetaNetX MNXR47563

22. 9-methyl-3-oxo-decanoyl-ACPNADP+ oxidoreductase, EC 1.1.1.100
   9-methyl-3-oxo-decanoyl-ACP + H+ + NADPH ⇌ 9-methyl-3-hydroxy-decanoyl-ACP + NADP+  (cytosol)
   Genes: g.23426.CDS.2369 or g.23426.CDS.769 or g.23426.CDS.2493 or g.23426.CDS.2845 or g.23426.CDS.1212 or g.23426.CDS.433
   MetaNetX MNXR27667

23. 9-methyl-3-hydroxy-decanoyl-ACP hydro-lyase, EC 4.2.1.59
   9-methyl-3-hydroxy-decanoyl-ACP → 9-methyl-trans-dec-2-enoyl-ACP + H2O  (cytosol)
   MetaNetX MNXR27668

24. 9-methyl-trans-dec-2-enoyl-ACPNAD+ oxidoreductase (A-specific), EC 1.3.1.9
   9-methyl-trans-dec-2-enoyl-ACP + H+ + NADH → 9-methyl-decanoyl-ACP + NAD+  (cytosol)
   Genes: g.23426.CDS.2288
   MetaNetX MNXR27715

25. 9-methyl-decanoyl-ACPmalonyl-[acyl-carrier-protein] C-acyltransferase (decarboxylating), EC 2.3.1.41
   9-methyl-decanoyl-ACP + H+ + Malonyl-[acyl-carrier protein] → 11-methyl-3-oxo-dodecanoyl-ACP + acyl carrier protein + CO2  (cytosol)
   Genes: g.23426.CDS.947 and unknown gene
   MetaNetX MNXR47564

26. 11-methyl-3-oxo-dodecanoyl-ACPNADP+ oxidoreductase, EC 1.1.1.100
   11-methyl-3-oxo-dodecanoyl-ACP + H+ + NADPH ⇌ 11-methyl-3-hydroxy-dodecanoyl-ACP + NADP+  (cytosol)
   Genes: g.23426.CDS.2369 or g.23426.CDS.433 or g.23426.CDS.2493 or g.23426.CDS.2845 or g.23426.CDS.1212 or g.23426.CDS.769
   MetaNetX MNXR27671

27. 11-methyl-3-hydroxy-dodecanoyl-ACP hydro-lyase, EC 4.2.1.59
   11-methyl-3-hydroxy-dodecanoyl-ACP → 11-methyl-trans-dodec-2-enoyl-ACP + H2O  (cytosol)
   MetaNetX MNXR27672

28. 11-methyl-trans-dodec-2-enoyl-ACPNAD+ oxidoreductase (A-specific), EC 1.3.1.9
   11-methyl-trans-dodec-2-enoyl-ACP + H+ + NADH → 11-methyl-dodecanoyl-ACP + NAD+  (cytosol)
   Genes: g.23426.CDS.2288
   MetaNetX MNXR27716

29. 11-methyl-dodecanoyl-ACPmalonyl-[acyl-carrier-protein] C-acyltransferase (decarboxylating), EC 2.3.1.41
   11-methyl-dodecanoyl-ACP + H+ + Malonyl-[acyl-carrier protein] → 13-methyl-3-oxo-tetra-decanoyl-ACP + acyl carrier protein + CO2  (cytosol)
   Genes: g.23426.CDS.947 and unknown gene
   MetaNetX MNXR47565

30. 13-methyl-3-oxo-tetra-decanoyl-ACPNADP+ oxidoreductase, EC 1.1.1.100
   13-methyl-3-oxo-tetra-decanoyl-ACP + H+ + NADPH ⇌ 13-methyl-3-hydroxy-tetra-decanoyl-ACP + NADP+  (cytosol)
   Genes: g.23426.CDS.433 or g.23426.CDS.769 or g.23426.CDS.2845 or g.23426.CDS.2493 or g.23426.CDS.1212 or g.23426.CDS.2369
   MetaNetX MNXR27675

31. 13-methyl-3-hydroxy-tetra-decanoyl-ACP hydro-lyase, EC 4.2.1.59
   13-methyl-3-hydroxy-tetra-decanoyl-ACP → 13-methyl-trans-tetra-dec-2-enoyl-ACP + H2O  (cytosol)
   MetaNetX MNXR27676

32. 13-methyl-trans-tetra-dec-2-enoyl-ACPNAD+ oxidoreductase (A-specific), EC 1.3.1.9
   13-methyl-trans-tetra-dec-2-enoyl-ACP + H+ + NADH → 13-methyl-tetra-decanoyl-ACP + NAD+  (cytosol)
   Genes: g.23426.CDS.2288
   MetaNetX MNXR27717

33. 13-methyl-tetra-decanoyl-ACPmalonyl-[acyl-carrier-protein] C-acyltransferase (decarboxylating), EC 2.3.1.41
   13-methyl-tetra-decanoyl-ACP + H+ + Malonyl-[acyl-carrier protein] → 15-methyl-3-oxo-hexa-decanoyl-ACP + acyl carrier protein + CO2  (cytosol)
   Genes: unknown gene and g.23426.CDS.947
   MetaNetX MNXR47566

34. 15-methyl-3-oxo-hexa-decanoyl-ACPNADP+ oxidoreductase, EC 1.1.1.100
   15-methyl-3-oxo-hexa-decanoyl-ACP + H+ + NADPH ⇌ 15-methyl-3-hydroxy-hexa-decanoyl-ACP + NADP+  (cytosol)
   Genes: g.23426.CDS.433 or g.23426.CDS.769 or g.23426.CDS.2493 or g.23426.CDS.2845 or g.23426.CDS.1212 or g.23426.CDS.2369
   MetaNetX MNXR27679

35. 15-methyl-3-hydroxy-hexa-decanoyl-ACP hydro-lyase, EC 4.2.1.59
   15-methyl-3-hydroxy-hexa-decanoyl-ACP → 15-methyl-trans-hexa-dec-2-enoyl-ACP + H2O  (cytosol)
   MetaNetX MNXR27680

36. 15-methyl-trans-hexa-dec-2-enoyl-ACPNAD+ oxidoreductase (A-specific), EC 1.3.1.9
   15-methyl-trans-hexa-dec-2-enoyl-ACP + H+ + NADH → 15-methyl-hexa-decanoyl-ACP + NAD+  (cytosol)
   Genes: g.23426.CDS.2288
   MetaNetX MNXR27718

37. 4-methyl-3-oxo-hexanoyl-ACPmalonyl-[acyl-carrier-protein] C-acyltransferase (decarboxylating), EC 2.3.1.41
   2-methylbutanoyl-ACP,2-methylbutyryl-ACP + H+ + Malonyl-[acyl-carrier protein] → 4-methyl-3-oxo-hexanoyl-ACP + acyl carrier protein + CO2  (cytosol)
   Genes: unknown gene and g.23426.CDS.947
   MetaNetX MNXR47554

38. 4-methyl-3-oxo-hexanoyl-ACPNADP+ oxidoreductase, EC 1.1.1.100
   4-methyl-3-oxo-hexanoyl-ACP + H+ + NADPH ⇌ 4-methyl-3-hydroxy-hexanoyl-ACP + NADP+  (cytosol)
   Genes: g.23426.CDS.2369 or g.23426.CDS.433 or g.23426.CDS.2493 or g.23426.CDS.1212 or g.23426.CDS.2845 or g.23426.CDS.769
   MetaNetX MNXR27634

39. 4-methyl-3-hydroxy-hexanoyl-ACP hydro-lyase, EC 4.2.1.59
   4-methyl-3-hydroxy-hexanoyl-ACP → 4-methyl-trans-hex-2-enoyl-ACP + H2O  (cytosol)
   MetaNetX MNXR27635

40. 4-methyl-trans-hex-2-enoyl-ACPNAD+ oxidoreductase (A-specific), EC 1.3.1.9
   4-methyl-trans-hex-2-enoyl-ACP + H+ + NADH → 4-methyl-hexanoyl-ACP + NAD+  (cytosol)
   Genes: g.23426.CDS.2288
   MetaNetX MNXR27707

41. 4-methyl-hexanoyl-ACPmalonyl-[acyl-carrier-protein] C-acyltransferase (decarboxylating), EC 2.3.1.41
   4-methyl-hexanoyl-ACP + H+ + Malonyl-[acyl-carrier protein] → 6-methyl-3-oxo-octanoyl-ACP + acyl carrier protein + CO2  (cytosol)
   Genes: g.23426.CDS.947 and unknown gene
   MetaNetX MNXR47555

42. 6-methyl-3-oxo-octanoyl-ACPNADP+ oxidoreductase, EC 1.1.1.100
   6-methyl-3-oxo-octanoyl-ACP + H+ + NADPH ⇌ 6-methyl-3-hydroxy-octanoyl-ACP + NADP+  (cytosol)
   Genes: g.23426.CDS.433 or g.23426.CDS.1212 or g.23426.CDS.2493 or g.23426.CDS.2845 or g.23426.CDS.769 or g.23426.CDS.2369
   MetaNetX MNXR27638

43. 6-methyl-3-hydroxy-octanoyl-ACP hydro-lyase, EC 4.2.1.59
   6-methyl-3-hydroxy-octanoyl-ACP → 6-methyl-trans-oct-2-enoyl-ACP + H2O  (cytosol)
   MetaNetX MNXR27639

44. 6-methyl-trans-oct-2-enoyl-ACPNAD+ oxidoreductase (A-specific), EC 1.3.1.9
   6-methyl-trans-oct-2-enoyl-ACP + H+ + NADH → 6-methyl-octanoyl-ACP + NAD+  (cytosol)
   Genes: g.23426.CDS.2288
   MetaNetX MNXR27708

45. 6-methyl-octanoyl-ACPmalonyl-[acyl-carrier-protein] C-acyltransferase (decarboxylating), EC 2.3.1.41
   6-methyl-octanoyl-ACP + H+ + Malonyl-[acyl-carrier protein] → 8-methyl-3-oxo-decanoyl-ACP + acyl carrier protein + CO2  (cytosol)
   Genes: g.23426.CDS.947 and unknown gene
   MetaNetX MNXR47556

46. 8-methyl-3-oxo-decanoyl-ACPNADP+ oxidoreductase, EC 1.1.1.100
   8-methyl-3-oxo-decanoyl-ACP + H+ + NADPH ⇌ 8-methyl-3-hydroxy-decanoyl-ACP + NADP+  (cytosol)
   Genes: g.23426.CDS.2369 or g.23426.CDS.433 or g.23426.CDS.2493 or g.23426.CDS.2845 or g.23426.CDS.1212 or g.23426.CDS.769
   MetaNetX MNXR27642

47. 8-methyl-3-hydroxy-decanoyl-ACP hydro-lyase, EC 4.2.1.59
   8-methyl-3-hydroxy-decanoyl-ACP → 8-methyl-trans-dec-2-enoyl-ACP + H2O  (cytosol)
   MetaNetX MNXR27643

48. 8-methyl-trans-dec-2-enoyl-ACPNAD+ oxidoreductase (A-specific), EC 1.3.1.9
   8-methyl-trans-dec-2-enoyl-ACP + H+ + NADH → 8-methyl-decanoyl-ACP + NAD+  (cytosol)
   Genes: g.23426.CDS.2288
   MetaNetX MNXR27709

49. 8-methyl-decanoyl-ACPmalonyl-[acyl-carrier-protein] C-acyltransferase (decarboxylating), EC 2.3.1.41
   8-methyl-decanoyl-ACP + H+ + Malonyl-[acyl-carrier protein] → 10-methyl-3-oxo-dodecanoyl-ACP + acyl carrier protein + CO2  (cytosol)
   Genes: unknown gene and g.23426.CDS.947
   MetaNetX MNXR47557

50. 10-methyl-3-oxo-dodecanoyl-ACPNADP+ oxidoreductase, EC 1.1.1.100
   10-methyl-3-oxo-dodecanoyl-ACP + H+ + NADPH ⇌ 10-methyl-3-hydroxy-dodecanoyl-ACP + NADP+  (cytosol)
   Genes: g.23426.CDS.433 or g.23426.CDS.2845 or g.23426.CDS.2493 or g.23426.CDS.1212 or g.23426.CDS.769 or g.23426.CDS.2369
   MetaNetX MNXR27646

51. 10-methyl-3-hydroxy-dodecanoyl-ACP hydro-lyase, EC 4.2.1.59
   10-methyl-3-hydroxy-dodecanoyl-ACP → 10-methyl-trans-dodec-2-enoyl-ACP + H2O  (cytosol)
   MetaNetX MNXR27647

52. 10-methyl-trans-dodec-2-enoyl-ACPNAD+ oxidoreductase (A-specific), EC 1.3.1.9
   10-methyl-trans-dodec-2-enoyl-ACP + H+ + NADH → 10-methyl-dodecanoyl-ACP + NAD+  (cytosol)
   Genes: g.23426.CDS.2288
   MetaNetX MNXR27710

53. 10-methyl-dodecanoyl-ACPmalonyl-[acyl-carrier-protein] C-acyltransferase (decarboxylating), EC 2.3.1.41
   10-methyl-dodecanoyl-ACP + H+ + Malonyl-[acyl-carrier protein] → 12-methyl-3-oxo-tetra-decanoyl-ACP + acyl carrier protein + CO2  (cytosol)
   Genes: unknown gene and g.23426.CDS.947
   MetaNetX MNXR47558

54. 12-methyl-3-oxo-tetra-decanoyl-ACPNADP+ oxidoreductase, EC 1.1.1.100
   12-methyl-3-oxo-tetra-decanoyl-ACP + H+ + NADPH ⇌ 12-methyl-3-hydroxy-tetra-decanoyl-ACP + NADP+  (cytosol)
   Genes: g.23426.CDS.2369 or g.23426.CDS.433 or g.23426.CDS.769 or g.23426.CDS.1212 or g.23426.CDS.2493 or g.23426.CDS.2845
   MetaNetX MNXR27650

55. 12-methyl-3-hydroxy-tetra-decanoyl-ACP hydro-lyase, EC 4.2.1.59
   12-methyl-3-hydroxy-tetra-decanoyl-ACP → 12-methyl-trans-tetra-dec-2-enoyl-ACP + H2O  (cytosol)
   MetaNetX MNXR27651

56. 12-methyl-trans-tetra-dec-2-enoyl-ACPNAD+ oxidoreductase (A-specific), EC 1.3.1.9
   12-methyl-trans-tetra-dec-2-enoyl-ACP + H+ + NADH → 12-methyl-tetra-decanoyl-ACP + NAD+  (cytosol)
   Genes: g.23426.CDS.2288
   MetaNetX MNXR27711

57. 12-methyl-tetra-decanoyl-ACPmalonyl-[acyl-carrier-protein] C-acyltransferase (decarboxylating), EC 2.3.1.41
   12-methyl-tetra-decanoyl-ACP + H+ + Malonyl-[acyl-carrier protein] → 14-methyl-3-oxo-hexa-decanoyl-ACP + acyl carrier protein + CO2  (cytosol)
   Genes: g.23426.CDS.947 and unknown gene
   MetaNetX MNXR47559

58. 14-methyl-3-oxo-hexa-decanoyl-ACPNADP+ oxidoreductase, EC 1.1.1.100
   14-methyl-3-oxo-hexa-decanoyl-ACP + H+ + NADPH ⇌ 14-methyl-3-hydroxy-hexa-decanoyl-ACP + NADP+  (cytosol)
   Genes: g.23426.CDS.433 or g.23426.CDS.1212 or g.23426.CDS.2493 or g.23426.CDS.2845 or g.23426.CDS.769 or g.23426.CDS.2369
   MetaNetX MNXR27654

59. 14-methyl-3-hydroxy-hexa-decanoyl-ACP hydro-lyase, EC 4.2.1.59
   14-methyl-3-hydroxy-hexa-decanoyl-ACP → 14-methyl-trans-hexa-dec-2-enoyl-ACP + H2O  (cytosol)
   MetaNetX MNXR27655

60. 14-methyl-trans-hexa-dec-2-enoyl-ACPNAD+ oxidoreductase (A-specific), EC 1.3.1.9
   14-methyl-trans-hexa-dec-2-enoyl-ACP + H+ + NADH → 14-methyl-hexa-decanoyl-ACP + NAD+  (cytosol)
   Genes: g.23426.CDS.2288
   MetaNetX MNXR27712

61. 10-methyl-trans-undec-2-enoyl-ACPNAD+ oxidoreductase (A-specific), EC 1.3.1.9
   10-methyl-trans-undec-2-enoyl-ACP + H+ + NADH → 10-methyl-undecanoyl-ACP + NAD+  (cytosol)
   Genes: g.23426.CDS.2288
   MetaNetX MNXR27722

62. 10-methyl-undecanoyl-ACPmalonyl-[acyl-carrier-protein] C-acyltransferase (decarboxylating), EC 2.3.1.41
   10-methyl-undecanoyl-ACP + H+ + Malonyl-[acyl-carrier protein] → 12-methyl-3-oxo-tridecanoyl-ACP + acyl carrier protein + CO2  (cytosol)
   Genes: unknown gene and g.23426.CDS.947
   MetaNetX MNXR47572

63. 12-methyl-3-oxo-tridecanoyl-ACPNADP+ oxidoreductase, EC 1.1.1.100
   12-methyl-3-oxo-tridecanoyl-ACP + H+ + NADPH ⇌ 12-methyl-3-hydroxy-tridecanoyl-ACP + NADP+  (cytosol)
   Genes: g.23426.CDS.433 or g.23426.CDS.1212 or g.23426.CDS.2493 or g.23426.CDS.2845 or g.23426.CDS.769 or g.23426.CDS.2369
   MetaNetX MNXR27700

64. enoyl-[acyl-carrier-protein] reductase (NADH) (n-C12:1), EC 1.3.1.9
   H+ + NADH + trans-3-cis-5-dodecenoyl-[acyl-carrier protein] → cis-dodec-5-enoyl-[acyl-carrier protein] (n-C12:1) + NAD+  (cytosol)

65. 3-oxoacyl-[acyl-carrier-protein] synthase (n-C14:1), EC 2.3.1.41
   cis-dodec-5-enoyl-[acyl-carrier protein] (n-C12:1) + H+ + Malonyl-[acyl-carrier protein] → 3-oxo-cis-myristol-7-eoyl-[acyl-carrier protein] + acyl carrier protein + CO2  (cytosol)

66. 12-methyl-trans-tridec-2-enoyl-ACPNAD+ oxidoreductase (A-specific), EC 1.3.1.9
   12-methyl-trans-tridec-2-enoyl-ACP + H+ + NADH → 12-methyl-tridecanoyl-ACP + NAD+  (cytosol)
   Genes: g.23426.CDS.2288
   MetaNetX MNXR27723

67. 12-methyl-tridecanoyl-ACPmalonyl-[acyl-carrier-protein] C-acyltransferase (decarboxylating), EC 2.3.1.41
   12-methyl-tridecanoyl-ACP + H+ + Malonyl-[acyl-carrier protein] → 14-methyl-3-oxo-pentadecanoyl-ACP + acyl carrier protein + CO2  (cytosol)
   Genes: unknown gene and g.23426.CDS.947
   MetaNetX MNXR47573

68. 14-methyl-3-oxo-pentadecanoyl-ACPNADP+ oxidoreductase, EC 1.1.1.100
   14-methyl-3-oxo-pentadecanoyl-ACP + H+ + NADPH ⇌ 14-methyl-3-hydroxy-pentadecanoyl-ACP + NADP+  (cytosol)
   Genes: g.23426.CDS.433 or g.23426.CDS.2845 or g.23426.CDS.2493 or g.23426.CDS.1212 or g.23426.CDS.769 or g.23426.CDS.2369
   MetaNetX MNXR27704

69. 14-methyl-trans-pentadec-2-enoyl-ACPNAD+ oxidoreductase (A-specific), EC 1.3.1.9
   14-methyl-trans-pentadec-2-enoyl-ACP + H+ + NADH → 14-methyl-pentadecanoyl-ACP + NAD+  (cytosol)
   Genes: g.23426.CDS.2288
   MetaNetX MNXR27724

70. enoyl-[acyl-carrier-protein] reductase (NADH) (n-C16:0), EC 1.3.1.9
   H+ + NADH + trans-Hexadec-2-enoyl-[acyl-carrier protein] → NAD+ + Palmitoyl-ACP (n-C16:0ACP)  (cytosol)
   Genes: g.23426.CDS.2288
   MetaNetX MNXR74372

71. 3-oxoacyl-[acyl-carrier-protein] synthase (n-C18:0), EC 2.3.1.41
   H+ + Malonyl-[acyl-carrier protein] + Palmitoyl-ACP (n-C16:0ACP) → 3-Oxooctadecanoyl-[acyl-carrier protein] + acyl carrier protein + CO2  (cytosol)
   Genes: g.23426.CDS.947 and unknown gene
   MetaNetX MNXR79893

72. 3-oxoacyl-[acyl-carrier-protein] reductase (n-C18:0), EC 1.1.1.100
   3-Oxooctadecanoyl-[acyl-carrier protein] + H+ + NADPH ⇌ (R)-3-Hydroxyoctadecanoyl-[acyl-carrier protein] + NADP+  (cytosol)
   Genes: g.23426.CDS.2369 or g.23426.CDS.2493 or g.23426.CDS.2845 or g.23426.CDS.1212 or g.23426.CDS.769 or g.23426.CDS.433
   MetaNetX MNXR27735

73. 3-hydroxyacyl-[acyl-carrier-protein] dehydratase (n-C18:0), EC 4.2.1.59
   (R)-3-Hydroxyoctadecanoyl-[acyl-carrier protein] → H2O + trans-octadec-2-enoyl-[acyl-carrier protein]  (cytosol)
   MetaNetX MNXR27736

74. enoyl-[acyl-carrier-protein] reductase (NADH) (n-C18:0), EC 1.3.1.9
   H+ + NADH + trans-octadec-2-enoyl-[acyl-carrier protein] → NAD+ + Octadecanoyl-ACP (n-C18:0ACP)  (cytosol)
   Genes: g.23426.CDS.2288
   MetaNetX MNXR27738

75. 4-methyl-trans-pent-2-enoyl-ACPNAD+ oxidoreductase (A-specific), EC 1.3.1.9
   4-methyl-trans-pent-2-enoyl-ACP + H+ + NADH → 4-methyl-pentanoyl-ACP + NAD+  (cytosol)
   Genes: g.23426.CDS.2288
   MetaNetX MNXR27719

76. 4-methyl-pentanoyl-ACPmalonyl-[acyl-carrier-protein] C-acyltransferase (decarboxylating), EC 2.3.1.41
   4-methyl-pentanoyl-ACP + H+ + Malonyl-[acyl-carrier protein] → 6-methyl-3-oxo-heptanoyl-ACP + acyl carrier protein + CO2  (cytosol)
   Genes: g.23426.CDS.947 and unknown gene
   MetaNetX MNXR47569

77. 6-methyl-3-oxo-heptanoyl-ACPNADP+ oxidoreductase, EC 1.1.1.100
   6-methyl-3-oxo-heptanoyl-ACP + H+ + NADPH ⇌ 6-methyl-3-hydroxy-heptanoyl-ACP + NADP+  (cytosol)
   Genes: g.23426.CDS.433 or g.23426.CDS.769 or g.23426.CDS.2493 or g.23426.CDS.2845 or g.23426.CDS.1212 or g.23426.CDS.2369
   MetaNetX MNXR27688

78. 6-methyl-trans-hept-2-enoyl-ACPNAD+ oxidoreductase (A-specific), EC 1.3.1.9
   6-methyl-trans-hept-2-enoyl-ACP + H+ + NADH → 6-methyl-heptanoyl-ACP + NAD+  (cytosol)
   Genes: g.23426.CDS.2288
   MetaNetX MNXR27720

79. 6-methyl-heptanoyl-ACPmalonyl-[acyl-carrier-protein] C-acyltransferase (decarboxylating), EC 2.3.1.41
   6-methyl-heptanoyl-ACP + H+ + Malonyl-[acyl-carrier protein] → 8-methyl-3-oxo-nonanoyl-ACP + acyl carrier protein + CO2  (cytosol)
   Genes: unknown gene and g.23426.CDS.947
   MetaNetX MNXR47570

80. 8-methyl-3-oxo-nonanoyl-ACPNADP+ oxidoreductase, EC 1.1.1.100
   8-methyl-3-oxo-nonanoyl-ACP + H+ + NADPH ⇌ 8-methyl-3-hydroxy-nonanoyl-ACP + NADP+  (cytosol)
   Genes: g.23426.CDS.2369 or g.23426.CDS.433 or g.23426.CDS.2845 or g.23426.CDS.2493 or g.23426.CDS.1212 or g.23426.CDS.769
   MetaNetX MNXR27692

81. 8-methyl-trans-non-2-enoyl-ACPNAD+ oxidoreductase (A-specific), EC 1.3.1.9
   8-methyl-trans-non-2-enoyl-ACP + H+ + NADH → 8-methyl-nonanoyl-ACP + NAD+  (cytosol)
   Genes: g.23426.CDS.2288
   MetaNetX MNXR27721

82. 8-methyl-nonanoyl-ACPmalonyl-[acyl-carrier-protein] C-acyltransferase (decarboxylating), EC 2.3.1.41
   8-methyl-nonanoyl-ACP + H+ + Malonyl-[acyl-carrier protein] → 10-methyl-3-oxo-undecanoyl-ACP + acyl carrier protein + CO2  (cytosol)
   Genes: unknown gene and g.23426.CDS.947
   MetaNetX MNXR47571

83. 10-methyl-3-oxo-undecanoyl-ACPNADP+ oxidoreductase, EC 1.1.1.100
   10-methyl-3-oxo-undecanoyl-ACP + H+ + NADPH ⇌ 10-methyl-3-hydroxy-undecanoyl-ACP + NADP+  (cytosol)
   Genes: g.23426.CDS.2369 or g.23426.CDS.433 or g.23426.CDS.769 or g.23426.CDS.2845 or g.23426.CDS.2493 or g.23426.CDS.1212
   MetaNetX MNXR27696

84. 3-hydroxyacyl-CoA dehydratase (3-hydroxyisobutyryl-CoA), EC 4.2.1.17
   2-Methylprop-2-enoyl-CoA + H2O → (S)-3-Hydroxyisobutyryl-CoA  (cytosol)
   Genes: g.23426.CDS.2127 or g.23426.CDS.1228 or g.23426.CDS.1632 or g.23426.CDS.24 or g.23426.CDS.1260 or g.23426.CDS.1521
   MetaNetX MNXR32870

85. 2-Methylprop-2-enoyl-CoA (2-Methylbut-2-enoyl-CoA), EC 4.2.1.17
   2-methylcrotonoyl-CoA(4-) + H2O ⇌ (2S,3S)-3-hydroxy-2-methylbutanoyl-CoA(4-)  (cytosol)
   Genes: (g.23426.CDS.1632 or g.23426.CDS.24 or g.23426.CDS.1521 or g.23426.CDS.1260 or g.23426.CDS.1228 or g.23426.CDS.2127) or g.23426.CDS.2964
   MetaNetX MNXR1873

86. 3-hydroxyacyl-CoA dehydrogenase (2-Methylacetoacetyl-CoA), EC 1.1.1.35
   (2S,3S)-3-hydroxy-2-methylbutanoyl-CoA(4-) + NAD+ ⇌ 2-methylacetoacetyl-CoA(4-) + H+ + NADH  (cytosol)
   Genes: ((g.23426.CDS.1632 or g.23426.CDS.1521 or g.23426.CDS.1260 or g.23426.CDS.2964) and g.23426.CDS.2964) or (g.23426.CDS.2964 or g.23426.CDS.1632 or g.23426.CDS.1260 or g.23426.CDS.1521)
   MetaNetX MNXR2909

87. fatty-acid--CoA ligase (tetradecanoate)
   ATP + CoA + tetradecanoate (n-C14:0) ⇌ AMP + Diphosphate + Tetradecanoyl-CoA (n-C14:0CoA)  (cytosol)
   Genes: g.23426.CDS.934 or g.23426.CDS.1362 or g.23426.CDS.1054 or g.23426.CDS.1645
   MetaNetX MNXR99145

88. C160 Fatty Acid Activation, EC 6.2.1.3
   ATP + CoA + Hexadecanoate (n-C16:0) → AMP + Palmitoyl-CoA (n-C16:0CoA) + Diphosphate  (cytosol)
   Genes: g.23426.CDS.934 or g.23426.CDS.1362 or g.23426.CDS.1054 or g.23426.CDS.1645

89. Fatty-Acid- Coenzyme A Ligase (Hexadecenoate)
   ATP + CoA + Hexadecenoate (n-C16:1) ⇌ AMP + Hexadecenoyl-CoA (n-C16:1CoA) + Diphosphate  (cytosol)
   Genes: g.23426.CDS.1645 or g.23426.CDS.1054 or g.23426.CDS.934 or g.23426.CDS.1362
   MetaNetX MNXR99156

90. C180 Fatty Acid Activation, EC 6.2.1.3
   ATP + CoA + octadecanoate (n-C18:0) → AMP + Diphosphate + Stearoyl-CoA (n-C18:0CoA)  (cytosol)
   Genes: g.23426.CDS.1645 or g.23426.CDS.1362 or g.23426.CDS.934 or g.23426.CDS.1054

91. C181 Fatty Acid Activation, EC 6.2.1.3
   ATP + CoA + octadecenoate (n-C18:1) → AMP + Octadecenoyl-CoA (n-C18:1CoA) + Diphosphate  (cytosol)
   Genes: g.23426.CDS.1645 or g.23426.CDS.1054 or g.23426.CDS.934 or g.23426.CDS.1362

92. fatty-acid--CoA ligase (ANTEISO15), EC 6.2.1.3
   ATP + CoA + Fatty acid (Anteiso-C15:0) ⇌ fa4coa,Anteiso-C15:0 CoA Anteisopentadecanoyl-CoA + AMP + Diphosphate  (cytosol)
   Genes: g.23426.CDS.1054 or g.23426.CDS.934 or g.23426.CDS.1362 or g.23426.CDS.1645
   MetaNetX MNXR27602

93. fatty-acid--CoA ligase (ANTEISO17), EC 6.2.1.3
   ATP + CoA + Fatty acid (Anteiso-C17:0) ⇌ fa12coa,Anteiso-C17:0 CoA Anteisoheptadecanoyl-CoA + AMP + Diphosphate  (cytosol)
   Genes: g.23426.CDS.1645 or g.23426.CDS.1362 or g.23426.CDS.934 or g.23426.CDS.1054
   MetaNetX MNXR27605

94. fatty-acid--CoA ligase (ISO14), EC 6.2.1.3
   ATP + CoA + Fatty acid (Iso-C14:0) ⇌ AMP + fa1coa,Iso-C14:0 CoA Isotetradecanoyl-CoA + Diphosphate  (cytosol)
   Genes: g.23426.CDS.1645 or g.23426.CDS.1054 or g.23426.CDS.1362 or g.23426.CDS.934
   MetaNetX MNXR27601

95. fatty-acid--CoA ligase (ISO15), EC 6.2.1.3
   ATP + CoA + Fatty acid (Iso-C15:0) ⇌ AMP + fa3coa,Iso-C15:0 CoA Isopentadecanoyl-CoA + Diphosphate  (cytosol)
   Genes: g.23426.CDS.1645 or g.23426.CDS.1054 or g.23426.CDS.1362 or g.23426.CDS.934
   MetaNetX MNXR27603

96. fatty-acid--CoA ligase (ISO16), EC 6.2.1.3
   ATP + CoA + Fatty acid (iso-C16:0) ⇌ AMP + fa6coa,Iso-C16:0 CoA Isohexadecanoyl-CoA + Diphosphate  (cytosol)
   Genes: g.23426.CDS.1645 or g.23426.CDS.934 or g.23426.CDS.1362 or g.23426.CDS.1054
   MetaNetX MNXR27604

97. fatty-acid--CoA ligase (ISO17), EC 6.2.1.3
   ATP + CoA + Fatty acid (Iso-C17:0) ⇌ AMP + fa11coa, Iso-C17:0 CoA Isoheptadecanoyl-CoA + Diphosphate  (cytosol)
   Genes: g.23426.CDS.1054 or g.23426.CDS.1362 or g.23426.CDS.934 or g.23426.CDS.1645
   MetaNetX MNXR27606

98. 3-hydroxyacyl-CoA dehydrogenase (acetoacetyl-CoA), EC 1.1.1.35
   Acetoacetyl-CoA + H+ + NADH ⇌ (S)-3-hydroxybutanoyl-CoA(4-) + NAD+  (cytosol)
   Genes: (g.23426.CDS.2964 and (g.23426.CDS.2964 or g.23426.CDS.1521 or g.23426.CDS.1260 or g.23426.CDS.1632)) or (g.23426.CDS.1632 or g.23426.CDS.1260 or g.23426.CDS.1521 or g.23426.CDS.2964)
   MetaNetX MNXR2899

99. 3-hydroxyacyl-CoA dehydratase (3-hydroxybutanoyl-CoA), EC 4.2.1.17
   (S)-3-hydroxybutanoyl-CoA(4-) ⇌ crotonoyl-CoA(4-) + H2O  (cytosol)
   Genes: g.23426.CDS.2127 or g.23426.CDS.1228 or g.23426.CDS.24 or g.23426.CDS.1632 or g.23426.CDS.1260 or g.23426.CDS.1521
   MetaNetX MNXR1863

100. 3-hydroxyacyl-CoA dehydrogenase (3-oxohexanoyl-CoA), EC 1.1.1.35
   3-Oxohexanoyl-CoA + H+ + NADH ⇌ (S)-3-Hydroxyhexanoyl-CoA + NAD+  (cytosol)
   Genes: (g.23426.CDS.2964 and (g.23426.CDS.1521 or g.23426.CDS.1260 or g.23426.CDS.1632 or g.23426.CDS.2964)) or (g.23426.CDS.2964 or g.23426.CDS.1260 or g.23426.CDS.1521 or g.23426.CDS.1632)
   MetaNetX MNXR2901

101. 3-hydroxyacyl-CoA dehydrogenase (3-oxooctanoyl-CoA), EC 1.1.1.35
   3-Oxooctanoyl-CoA + H+ + NADH ⇌ (S)-3-Hydroxyoctanoyl-CoA + NAD+  (cytosol)
   Genes: ((g.23426.CDS.1632 or g.23426.CDS.1260 or g.23426.CDS.1521 or g.23426.CDS.2964) and g.23426.CDS.2964) or (g.23426.CDS.1632 or g.23426.CDS.1521 or g.23426.CDS.1260 or g.23426.CDS.2964)
   MetaNetX MNXR2902

102. 3-hydroxyacyl-CoA dehydratase (3-hydroxyoctanoyl-CoA), EC 4.2.1.17
   (S)-3-Hydroxyoctanoyl-CoA ⇌ H2O + trans-Oct-2-enoyl-CoA  (cytosol)
   Genes: g.23426.CDS.1521 or g.23426.CDS.1260 or g.23426.CDS.24 or g.23426.CDS.1632 or g.23426.CDS.2127 or g.23426.CDS.1228
   MetaNetX MNXR1867

103. acyl-CoA dehydrogenase (octanoyl-CoA), reversed, EC 1.3.8.7, 1.3.8.8
   H+ + NADH + trans-Oct-2-enoyl-CoA → NAD+ + Octanoyl-CoA (n-C8:0CoA)  (cytosol)
   Genes: g.23426.CDS.108 or g.23426.CDS.2834 or g.23426.CDS.992 or g.23426.CDS.575
   MetaNetX MNXR415

104. 3-hydroxyacyl-CoA dehydrogenase (3-oxodecanoyl-CoA), EC 1.1.1.35
   3-Oxodecanoyl-CoA + H+ + NADH ⇌ (S)-3-Hydroxydecanoyl-CoA + NAD+  (cytosol)
   Genes: ((g.23426.CDS.2964 or g.23426.CDS.1632 or g.23426.CDS.1260 or g.23426.CDS.1521) and g.23426.CDS.2964) or (g.23426.CDS.1632 or g.23426.CDS.1521 or g.23426.CDS.1260 or g.23426.CDS.2964)
   MetaNetX MNXR2903

105. 3-hydroxyacyl-CoA dehydratase (3-hydroxydecanoyl-CoA), EC 4.2.1.17
   (S)-3-Hydroxydecanoyl-CoA ⇌ trans-Dec-2-enoyl-CoA + H2O  (cytosol)
   Genes: g.23426.CDS.24 or g.23426.CDS.1632 or g.23426.CDS.1521 or g.23426.CDS.1260 or g.23426.CDS.2127 or g.23426.CDS.1228
   MetaNetX MNXR1868

106. acyl-CoA dehydrogenase (decanoyl-CoA), reversed, EC 1.3.8.7, 1.3.8.8
   trans-Dec-2-enoyl-CoA + H+ + NADH → Decanoyl-CoA (n-C10:0CoA) + NAD+  (cytosol)
   Genes: g.23426.CDS.992 or g.23426.CDS.575 or g.23426.CDS.2834 or g.23426.CDS.108
   MetaNetX MNXR417

107. 3-hydroxyacyl-CoA dehydrogenase (3-oxododecanoyl-CoA), EC 1.1.1.35
   3-Oxododecanoyl-CoA + H+ + NADH ⇌ (S)-3-Hydroxydodecanoyl-CoA + NAD+  (cytosol)
   Genes: ((g.23426.CDS.1632 or g.23426.CDS.1260 or g.23426.CDS.1521 or g.23426.CDS.2964) and g.23426.CDS.2964) or (g.23426.CDS.2964 or g.23426.CDS.1632 or g.23426.CDS.1521 or g.23426.CDS.1260)
   MetaNetX MNXR2904

108. 3-hydroxyacyl-CoA dehydratase (3-hydroxydodecanoyl-CoA), EC 4.2.1.17
   (S)-3-Hydroxydodecanoyl-CoA ⇌ trans-Dodec-2-enoyl-CoA + H2O  (cytosol)
   Genes: g.23426.CDS.1260 or g.23426.CDS.1521 or g.23426.CDS.1632 or g.23426.CDS.24 or g.23426.CDS.1228 or g.23426.CDS.2127
   MetaNetX MNXR1869

109. acyl-CoA dehydrogenase (dodecanoyl-CoA), reversed, EC 1.3.8.7, 1.3.8.8
   trans-Dodec-2-enoyl-CoA + H+ + NADH → Dodecanoyl-CoA (n-C12:0CoA) + NAD+  (cytosol)
   Genes: g.23426.CDS.108 or g.23426.CDS.2834 or g.23426.CDS.575 or g.23426.CDS.992
   MetaNetX MNXR419

110. 3-hydroxyacyl-CoA dehydrogenase (3-oxotetradecanoyl-CoA), EC 1.1.1.35
   3-Oxotetradecanoyl-CoA + H+ + NADH ⇌ (S)-3-Hydroxytetradecanoyl-CoA + NAD+  (cytosol)
   Genes: ((g.23426.CDS.2964 or g.23426.CDS.1260 or g.23426.CDS.1521 or g.23426.CDS.1632) and g.23426.CDS.2964) or (g.23426.CDS.1521 or g.23426.CDS.1260 or g.23426.CDS.1632 or g.23426.CDS.2964)
   MetaNetX MNXR2905

111. 3-hydroxyacyl-CoA dehydratase (3-hydroxytetradecanoyl-CoA), EC 4.2.1.17
   (S)-3-Hydroxytetradecanoyl-CoA ⇌ H2O + trans-Tetradec-2-enoyl-CoA  (cytosol)
   Genes: g.23426.CDS.24 or g.23426.CDS.1632 or g.23426.CDS.1521 or g.23426.CDS.1260 or g.23426.CDS.2127 or g.23426.CDS.1228
   MetaNetX MNXR1870

112. acyl-CoA dehydrogenase (tetradecanoyl-CoA), reversed, EC 1.3.8.7, 1.3.8.8
   H+ + NADH + trans-Tetradec-2-enoyl-CoA → NAD+ + Tetradecanoyl-CoA (n-C14:0CoA)  (cytosol)
   Genes: g.23426.CDS.575 or g.23426.CDS.992 or g.23426.CDS.2834 or g.23426.CDS.108
   MetaNetX MNXR421

113. 3-hydroxyacyl-CoA dehydrogenase (3-oxohexadecanoyl-CoA), EC 1.1.1.35
   3-oxopalmitoyl-CoA(4-) + H+ + NADH ⇌ (S)-3-Hydroxyhexadecanoyl-CoA + NAD+  (cytosol)
   Genes: (g.23426.CDS.2964 and (g.23426.CDS.1632 or g.23426.CDS.1521 or g.23426.CDS.1260 or g.23426.CDS.2964)) or (g.23426.CDS.1632 or g.23426.CDS.1260 or g.23426.CDS.1521 or g.23426.CDS.2964)
   MetaNetX MNXR2906

114. 3-hydroxyacyl-CoA dehydratase (3-hydroxyhexadecanoyl-CoA), EC 4.2.1.17
   (S)-3-Hydroxyhexadecanoyl-CoA ⇌ H2O + trans-Hexadec-2-enoyl-CoA  (cytosol)
   Genes: g.23426.CDS.2127 or g.23426.CDS.1228 or g.23426.CDS.24 or g.23426.CDS.1632 or g.23426.CDS.1521 or g.23426.CDS.1260
   MetaNetX MNXR1871

115. acyl-CoA dehydrogenase (hexadecanoyl-CoA), irreversible, EC 1.3.8.7, 1.3.8.8
   H+ + trans-Hexadec-2-enoyl-CoA + NADH → NAD+ + Palmitoyl-CoA (n-C16:0CoA)  (cytosol)
   Genes: g.23426.CDS.992 or g.23426.CDS.575 or g.23426.CDS.2834 or g.23426.CDS.108
   MetaNetX MNXR423

116. 3-hydroxyadipyl-CoA dehydrogenase (NADH), EC 1.1.1.35
   (3S)-3-Hydroxyadipyl-CoA + NAD+ → H+ + NADH + 3-Oxoadipyl-CoA  (cytosol)
   Genes: ((g.23426.CDS.1260 or g.23426.CDS.1521 or g.23426.CDS.1632 or g.23426.CDS.2964) and g.23426.CDS.2964) or (g.23426.CDS.2964 or g.23426.CDS.1632 or g.23426.CDS.1260 or g.23426.CDS.1521)
   MetaNetX MNXR60328

117. beta-ketoacyl-ACP synthase, EC 2.3.1.41
   Acetyl-ACP + H+ + Malonyl-[acyl-carrier protein] → acyl carrier protein + Acetoacetyl-ACP + CO2  (cytosol)
   Genes: (g.23426.CDS.947 and unknown gene) or g.23426.CDS.1328
   MetaNetX MNXR83172

118. 3-oxoacyl-[acyl-carrier-protein] reductase (n-C4:0), EC 1.1.1.100
   Acetoacetyl-ACP + H+ + NADPH ⇌ (3R)-3-Hydroxyacyl-[acyl-carrier protein] + NADP+  (cytosol)
   Genes: g.23426.CDS.2369 or g.23426.CDS.2493 or g.23426.CDS.2845 or g.23426.CDS.1212 or g.23426.CDS.769 or g.23426.CDS.433
   MetaNetX MNXR74285

119. 3-hydroxyacyl-[acyl-carrier-protein] dehydratase (n-C4:0), EC 4.2.1.59
   (3R)-3-Hydroxyacyl-[acyl-carrier protein] → But-2-enoyl-[acyl-carrier protein] + H2O  (cytosol)
   MetaNetX MNXR71008

120. enoyl-[acyl-carrier-protein] reductase (NADH) (n-C4:0), EC 1.3.1.9
   But-2-enoyl-[acyl-carrier protein] + H+ + NADH → Butyryl-ACP (n-C4:0ACP) + NAD+  (cytosol)
   Genes: g.23426.CDS.2288

121. 3-oxoacyl-[acyl-carrier-protein] synthase (n-C6:0), EC 2.3.1.41
   Butyryl-ACP (n-C4:0ACP) + H+ + Malonyl-[acyl-carrier protein] → 3-Oxohexanoyl-[acyl-carrier protein] + acyl carrier protein + CO2  (cytosol)
   Genes: (g.23426.CDS.947 and unknown gene) or g.23426.CDS.1328
   MetaNetX MNXR81385

122. 3-oxoacyl-[acyl-carrier-protein] reductase (n-C6:0), EC 1.1.1.100
   3-Oxohexanoyl-[acyl-carrier protein] + H+ + NADPH ⇌ (R)-3-Hydroxyhexanoyl-[acyl-carrier protein] + NADP+  (cytosol)
   Genes: g.23426.CDS.433 or g.23426.CDS.769 or g.23426.CDS.1212 or g.23426.CDS.2493 or g.23426.CDS.2845 or g.23426.CDS.2369
   MetaNetX MNXR68190

123. 3-hydroxyacyl-[acyl-carrier-protein] dehydratase (n-C6:0), EC 4.2.1.59
   (R)-3-Hydroxyhexanoyl-[acyl-carrier protein] → H2O + trans-Hex-2-enoyl-[acyl-carrier protein]  (cytosol)
   MetaNetX MNXR68177

124. enoyl-[acyl-carrier-protein] reductase (NADH) (n-C6:0), EC 1.3.1.9
   H+ + NADH + trans-Hex-2-enoyl-[acyl-carrier protein] → Hexanoyl-ACP (n-C6:0ACP) + NAD+  (cytosol)
   Genes: g.23426.CDS.2288
   MetaNetX MNXR68780

125. 3-oxoacyl-[acyl-carrier-protein] synthase (n-C8:0), EC 2.3.1.41
   H+ + Hexanoyl-ACP (n-C6:0ACP) + Malonyl-[acyl-carrier protein] → 3-Oxooctanoyl-[acyl-carrier protein] + acyl carrier protein + CO2  (cytosol)
   Genes: (g.23426.CDS.947 and unknown gene) or g.23426.CDS.1328
   MetaNetX MNXR81386

126. 3-oxoacyl-[acyl-carrier-protein] reductase (n-C8:0), EC 1.1.1.100
   3-Oxooctanoyl-[acyl-carrier protein] + H+ + NADPH ⇌ (R)-3-Hydroxyoctanoyl-[acyl-carrier protein] + NADP+  (cytosol)
   Genes: g.23426.CDS.2369 or g.23426.CDS.433 or g.23426.CDS.769 or g.23426.CDS.2845 or g.23426.CDS.2493 or g.23426.CDS.1212
   MetaNetX MNXR68191

127. 3-hydroxyacyl-[acyl-carrier-protein] dehydratase (n-C8:0), EC 4.2.1.59
   (R)-3-Hydroxyoctanoyl-[acyl-carrier protein] → H2O + trans-Oct-2-enoyl-[acyl-carrier protein]  (cytosol)
   MetaNetX MNXR68178

128. enoyl-[acyl-carrier-protein] reductase (NADH) (n-C8:0), EC 1.3.1.9
   H+ + NADH + trans-Oct-2-enoyl-[acyl-carrier protein] → NAD+ + Octanoyl-ACP (n-C8:0ACP)  (cytosol)
   Genes: g.23426.CDS.2288
   MetaNetX MNXR68782

129. 3-oxoacyl-[acyl-carrier-protein] synthase (n-C10:0), EC 2.3.1.41
   H+ + Malonyl-[acyl-carrier protein] + Octanoyl-ACP (n-C8:0ACP) → 3-Oxodecanoyl-[acyl-carrier protein] + acyl carrier protein + CO2  (cytosol)
   Genes: (g.23426.CDS.947 and unknown gene) or g.23426.CDS.1328
   MetaNetX MNXR81380

130. 3-oxoacyl-[acyl-carrier-protein] reductase (n-C10:0), EC 1.1.1.100
   3-Oxodecanoyl-[acyl-carrier protein] + H+ + NADPH ⇌ (R)-3-Hydroxydecanoyl-[acyl-carrier protein] + NADP+  (cytosol)
   Genes: g.23426.CDS.2369 or g.23426.CDS.1212 or g.23426.CDS.2493 or g.23426.CDS.2845 or g.23426.CDS.769 or g.23426.CDS.433
   MetaNetX MNXR68183

131. 3-hydroxyacyl-[acyl-carrier-protein] dehydratase (n-C10:0), EC 4.2.1.59
   (R)-3-Hydroxydecanoyl-[acyl-carrier protein] → H2O + trans-Dec-2-enoyl-[acyl-carrier protein]  (cytosol)
   MetaNetX MNXR68167

132. enoyl-[acyl-carrier-protein] reductase (NADH) (n-C10:0), EC 1.3.1.9
   H+ + NADH + trans-Dec-2-enoyl-[acyl-carrier protein] → Decanoyl-ACP (n-C10:0ACP) + NAD+  (cytosol)
   Genes: g.23426.CDS.2288
   MetaNetX MNXR68768

133. 3-oxoacyl-[acyl-carrier-protein] synthase (n-C12:0), EC 2.3.1.41
   Decanoyl-ACP (n-C10:0ACP) + H+ + Malonyl-[acyl-carrier protein] → 3-Oxododecanoyl-[acyl-carrier protein] + acyl carrier protein + CO2  (cytosol)
   Genes: (unknown gene and g.23426.CDS.947) or g.23426.CDS.1328
   MetaNetX MNXR81381

134. 3-oxoacyl-[acyl-carrier-protein] reductase (n-C12:0), EC 1.1.1.100
   3-Oxododecanoyl-[acyl-carrier protein] + H+ + NADPH ⇌ (R)-3-Hydroxydodecanoyl-[acyl-carrier protein] + NADP+  (cytosol)
   Genes: g.23426.CDS.2369 or g.23426.CDS.2845 or g.23426.CDS.2493 or g.23426.CDS.1212 or g.23426.CDS.769 or g.23426.CDS.433
   MetaNetX MNXR68184

135. 3-hydroxyacyl-[acyl-carrier-protein] dehydratase (n-C12:0), EC 4.2.1.59
   (R)-3-Hydroxydodecanoyl-[acyl-carrier protein] → H2O + trans-Dodec-2-enoyl-[acyl-carrier protein]  (cytosol)
   MetaNetX MNXR68168

136. enoyl-[acyl-carrier-protein] reductase (NADH) (n-C12:0), EC 1.3.1.9
   H+ + NADH + trans-Dodec-2-enoyl-[acyl-carrier protein] → Dodecanoyl-ACP (n-C12:0ACP) + NAD+  (cytosol)
   Genes: g.23426.CDS.2288
   MetaNetX MNXR68770